Folate biosynthesis in Bacteroides fragilis (strain ATCC 25285 / NCTC 9343)
Subsystem of Path2Models BMID000000141444, a genome-scale metabolic model of Bacteroides fragilis (strain ATCC 25285 / NCTC 9343). It holds 24 reactions and 12 genes.
The model assigns no subsystems; reactions are grouped by the KEGG pathway of their KEGG reaction, so a group may be only a fragment of its pathway. Arrows are two-way because the pipeline did not curate directions.

- H(+) + NADH(2-) + folate <=> dihydrofolate(2-) + NAD(+) in the intracellular. dihydrofolate:NAD+ oxidoreductase (EC 1.5.1.3), encoded by BF3524.
- H(+) + NADH(2-) + dihydrofolate(2-) <=> (6S)-5,6,7,8-tetrahydrofolate + NAD(+) in the intracellular. 5,6,7,8-tetrahydrofolate:NAD+ oxidoreductase (EC 1.5.1.3), encoded by BF3524.
- 2 H(+) + 2 NADH(2-) + folate <=> (6S)-5,6,7,8-tetrahydrofolate + 2 NAD(+) in the intracellular. 5,6,7,8-tetrahydrofolate:NAD+ oxidoreductase (EC 1.5.1.3), encoded by BF3524.
- H(+) + dihydrofolate(2-) + NADPH <=> NADP(+) + (6S)-5,6,7,8-tetrahydrofolate in the intracellular. 5,6,7,8-tetrahydrofolate:NADP+ oxidoreductase (EC 1.5.1.3), encoded by BF3524.
- H(+) + NADPH + folate <=> dihydrofolate(2-) + NADP(+) in the intracellular. dihydrofolate:NADP+ oxidoreductase (EC 1.5.1.3), encoded by BF3524.
- H(+) + dihydrofolate(2-) + ADP + phosphate <=> ATP + L-glutamate + 7,8-dihydropteroate in the intracellular. 7,8-dihydropteroate:L-glutamate ligase (ADP-forming) (EC 6.3.2.12, 6.3.2.17), encoded by BF2850.
- 2-Amino-4-hydroxy-6-hydroxymethyl-7,8-dihydropteridine diphosphate + 4-aminobenzoate <=> diphosphate(3-) + 7,8-dihydropteroate in the intracellular. 2-amino-4-hydroxy-6-hydroxymethyl-7,8-dihydropteridine-diphosphate:4-aminobenzoate 2-amino-4-hydroxydihydropteridine-6-methenyltransferase (EC 2.5.1.15), encoded by BF0396.
- H2O + 7,8-dihydropteroate <=> 4-aminobenzoate + 2-amino-6-(hydroxymethyl)-7,8-dihydropteridin-4-ol in the intracellular. 2-amino-4-hydroxy-6-hydroxymethyl-7,8-dihydropteridine:4-aminobenzoate 2-amino-4-hydroxydihydropteridine-6-methenyltransferase (EC 2.5.1.15), encoded by BF0396.
- H(+) + 2-Amino-4-hydroxy-6-hydroxymethyl-7,8-dihydropteridine diphosphate + AMP <=> ATP + 2-amino-6-(hydroxymethyl)-7,8-dihydropteridin-4-ol in the intracellular. ATP:2-amino-4-hydroxy-6-hydroxymethyl-7,8-dihydropteridine 6'-pyrophosphotransferase (EC 2.7.6.3), encoded by BF0071.
- 7,8-dihydroneopterin <=> glycolaldehyde + 2-amino-6-(hydroxymethyl)-7,8-dihydropteridin-4-ol in the intracellular. 2-amino-4-hydroxy-6-(D-erythro-1,2,3-trihydroxypropyl)-7,8-dihydropteridine glycolaldehyde-lyase (EC 4.1.2.25), encoded by BF3622.
- H(+) + pyruvate + 4-aminobenzoate <=> 4-amino-4-deoxychorismate(1-) in the intracellular. 4-amino-4-deoxychorismate pyruvate-lyase (EC 4.1.3.38), encoded by BF2336.
- chorismate(2-) + L-glutamine zwitterion <=> 4-amino-4-deoxychorismate(1-) + L-glutamate in the intracellular. chorismate:L-glutamine aminotransferase (EC 2.6.1.85), encoded by BF2335.
- Tetrahydrofolyl-[Glu](n) + ATP + L-glutamate <=> Tetrahydrofolyl-[Glu](n) + ADP + phosphate in the intracellular. Tetrahydrofolyl-[Glu](n):L-glutamate gamma-ligase (ADP-forming) (EC 6.3.2.17), encoded by BF2850.
- ATP + (6S)-5,6,7,8-tetrahydrofolate + L-glutamate <=> a tetrahydrofolate-glutamate + ADP + phosphate in the intracellular. Tetrahydrofolate:L-glutamate gamma-ligase (ADP-forming) (EC 6.3.2.17), encoded by BF2850.
- 2 H(+) + 2 NADPH + folate <=> 2 NADP(+) + (6S)-5,6,7,8-tetrahydrofolate in the intracellular. 5,6,7,8-tetrahydrofolate:NADP+ oxidoreductase (EC 1.5.1.3), encoded by BF3524.
- 3 H(+) + 7-cyano-7-deazaguanine + 2 NADPH <=> 7-ammoniomethyl-7-deazaguanine + 2 NADP(+) in the intracellular. 7-aminomethyl-7-carbaguanine:NADP+ oxidoreductase (EC 1.7.1.13), encoded by BF1397.
- H(+) + H2O + GTP <=> Formamidopyrimidine nucleoside triphosphate in the intracellular. GTP 8,9-hydrolase (EC 3.5.4.16), encoded by BF3727.
- H2O + Formamidopyrimidine nucleoside triphosphate <=> 2 H(+) + formate + triaminopyrimidine triphosphate in the intracellular. formamidopyrimidine nucleoside triphosphate amidohydrolase (EC 3.5.4.16), encoded by BF3727.
- H(+) + triaminopyrimidine triphosphate <=> 2,5-Diamino-6-(5'-triphosphoryl-3',4'-trihydroxy-2'-oxopentyl)- amino-4-oxopyrimidine in the intracellular. 2,5-Diaminopyrimidine nucleoside triphosphate mutase (EC 3.5.4.16), encoded by BF3727.
- H(+) + H2O + 7,8-dihydroneopterin 3'-triphosphate(4-) <=> 2,5-Diamino-6-(5'-triphosphoryl-3',4'-trihydroxy-2'-oxopentyl)- amino-4-oxopyrimidine in the intracellular. 2-Amino-4-hydroxy-6-(erythro-1,2,3-trihydroxypropyl) dihydropteridine triphosphate hydrolase (EC 3.5.4.16), encoded by BF3727.
- H(+) + H2O + 7-cyano-7-deazaguanine + ADP + phosphate <=> NH4(+) + ATP + 7-carboxy-7-deazaguanine in the intracellular. 7-carboxy-7-carbaguanine:ammonia ligase (ADP-forming) (EC 6.3.4.20), encoded by BF1396.
- 3 H2O + 7,8-dihydroneopterin 3'-triphosphate(4-) <=> 2 H(+) + 3 phosphate + 7,8-dihydroneopterin in the intracellular. 2-Amino-4-hydroxy-6-(erythro-1,2,3-trihydroxypropyl) dihydropteridine triphosphate phosphohydrolase (alkaline optimum) (EC 3.1.3.1), encoded by BF0425.
- H(+) + triphosphate(4-) + 6-pyruvoyl-5,6,7,8-tetrahydropterin <=> H(+) + 7,8-dihydroneopterin 3'-triphosphate(4-) in the intracellular. 2-amino-4-hydroxy-6-(erythro-1,2,3-trihydroxypropyl) dihydropteridine triphosphate lyase (EC 4.2.3.12), encoded by BF3400.
- H(+) + H2O + 7,8-dihydroneopterin 3'-triphosphate(4-) <=> 2 H(+) + 6-carboxy-5,6,7,8-tetrahydropterin + triphosphate(4-) + acetaldehyde in the intracellular. 7,8-dihydroneopterin 3'-triphosphate acetaldehyde-lyase (6-carboxy-5,6,7,8-tetrahydropterin and triphosphate-forming) (EC 4.1.2.50), encoded by BF3400.